Phenylalanine metabolism in Zea mays (part 1 of 2)
Subsystem of v1 (niazchebuet/mazie_CH), a genome-scale metabolic model of Zea mays. It holds 68 reactions and 120 genes.
The model file names no subsystems; reactions are grouped by the subsystem or pathway that their identifiers have in BiGG, VMH, KEGG or MetaCyc, so a group may be only a fragment of its pathway.

1. L-phenylalanine pyruvate aminotransferase
   L-Alanine + Phenyl-Pyruvate => Pyruvate + L-Phenylalanine  ( Bundle sheath cytosol)
   Genes: LOC103634861 or LOC100272716 or LOC103634861 or LOC100193435 or LOC103634861 or LOC103649700 or LOC100272716 or LOC100193435 or LOC100272716 or LOC103649700 or LOC100193435 or LOC103649700

2. L-Phenylalanine oxygen 2-oxidoreductase (decarboxylating)
   L-Phenylalanine + Oxygen <=> H2O + CO2 + 2-Phenylacetamide  ( Bundle sheath cytosol)

3. L-phenylalanine ammonia-lyase (trans-cinnamate-forming)
   L-Phenylalanine => Ammonia + Trans-Cinnamate  ( Bundle sheath cytosol)
   Genes: pal1 or LOC100273579 or pal1 or LOC100381820 or pal1 or LOC103653804 or pal1 or LOC100285115 or pal1 or LOC100281532 or pal1 or LOC100281042 or pal1 or LOC100384215 or LOC100273579 or LOC100381820 or LOC100273579 or LOC103653804 or LOC100273579 or LOC100285115 or LOC100273579 or LOC100281532 or LOC100273579 or LOC100281042 or LOC100273579 or LOC100384215 or LOC100381820 or LOC103653804 or LOC100381820 or LOC100285115 or LOC100381820 or LOC100281532 or LOC100381820 or LOC100281042 or LOC100381820 or LOC100384215 or LOC103653804 or LOC100285115 or LOC103653804 or LOC100281532 or LOC103653804 or LOC100281042 or LOC103653804 or LOC100384215 or LOC100285115 or LOC100281532 or LOC100285115 or LOC100281042 or LOC100285115 or LOC100384215 or LOC100281532 or LOC100281042 or LOC100281532 or LOC100384215 or LOC100281042 or LOC100384215 or LOC100381820

4. L-phenylalanine pyruvate aminotransferase
   L-Alanine + Phenyl-Pyruvate => Pyruvate + L-Phenylalanine  ( Bundle sheath mitochondria)
   Genes: LOC103634861 or LOC100272716 or LOC103634861 or LOC100193435 or LOC103634861 or LOC103649700 or LOC100272716 or LOC100193435 or LOC100272716 or LOC103649700 or LOC100193435 or LOC103649700

5. L-Phenylalanine oxygen 2-oxidoreductase (decarboxylating)
   Oxygen + L-Phenylalanine <=> H2O + CO2 + 2-Phenylacetamide  ( Bundle sheath mitochondria)

6. L-phenylalanine pyruvate aminotransferase
   L-Alanine + Phenyl-Pyruvate => Pyruvate + L-Phenylalanine  ( Bundle sheath plastid)
   Genes: LOC103634861 or LOC100272716 or LOC103634861 or LOC100193435 or LOC103634861 or LOC103649700 or LOC100272716 or LOC100193435 or LOC100272716 or LOC103649700 or LOC100193435 or LOC103649700

7. L-Phenylalanine oxygen 2-oxidoreductase (decarboxylating)
   Oxygen + L-Phenylalanine <=> H2O + CO2 + 2-Phenylacetamide  ( Bundle sheath plastid)

8. L-phenylalanine pyruvate aminotransferase
   L-Alanine + Phenyl-Pyruvate => Pyruvate + L-Phenylalanine  ( Bundle Sheath Peroxisome)
   Genes: LOC103634861 or LOC100272716 or LOC103634861 or LOC100193435 or LOC103634861 or LOC103649700 or LOC100272716 or LOC100193435 or LOC100272716 or LOC103649700 or LOC100193435 or LOC103649700

9. L-Phenylalanine oxygen 2-oxidoreductase (decarboxylating)
   Oxygen + L-Phenylalanine <=> H2O + CO2 + 2-Phenylacetamide  ( Bundle Sheath Peroxisome)

10. L-phenylalanine pyruvate aminotransferase
   L-Alanine + Phenyl-Pyruvate => Pyruvate + L-Phenylalanine  ( Mesophyll cytosol)
   Genes: LOC103634861 or LOC100272716 or LOC103634861 or LOC100193435 or LOC103634861 or LOC103649700 or LOC100272716 or LOC100193435 or LOC100272716 or LOC103649700 or LOC100193435 or LOC103649700

11. L-phenylalanine ammonia-lyase (trans-cinnamate-forming)
   L-Phenylalanine => Ammonia + Trans-Cinnamate  ( Mesophyll cytosol)
   Genes: pal1 or LOC100273579 or pal1 or LOC100381820 or pal1 or LOC103653804 or pal1 or LOC100285115 or pal1 or LOC100281532 or pal1 or LOC100281042 or pal1 or LOC100384215 or LOC100273579 or LOC100381820 or LOC100273579 or LOC103653804 or LOC100273579 or LOC100285115 or LOC100273579 or LOC100281532 or LOC100273579 or LOC100281042 or LOC100273579 or LOC100384215 or LOC100381820 or LOC103653804 or LOC100381820 or LOC100285115 or LOC100381820 or LOC100281532 or LOC100381820 or LOC100281042 or LOC100381820 or LOC100384215 or LOC103653804 or LOC100285115 or LOC103653804 or LOC100281532 or LOC103653804 or LOC100281042 or LOC103653804 or LOC100384215 or LOC100285115 or LOC100281532 or LOC100285115 or LOC100281042 or LOC100285115 or LOC100384215 or LOC100281532 or LOC100281042 or LOC100281532 or LOC100384215 or LOC100281042 or LOC100384215 or LOC100381820

12. L-phenylalanine pyruvate aminotransferase
   L-Alanine + Phenyl-Pyruvate => Pyruvate + L-Phenylalanine  ( Mesophyll mitochondria)
   Genes: LOC103634861 or LOC100272716 or LOC103634861 or LOC100193435 or LOC103634861 or LOC103649700 or LOC100272716 or LOC100193435 or LOC100272716 or LOC103649700 or LOC100193435 or LOC103649700

13. L-phenylalanine pyruvate aminotransferase
   L-Alanine + Phenyl-Pyruvate => Pyruvate + L-Phenylalanine  ( Mesophyll plastid)
   Genes: LOC103634861 or LOC100272716 or LOC103634861 or LOC100193435 or LOC103634861 or LOC103649700 or LOC100272716 or LOC100193435 or LOC100272716 or LOC103649700 or LOC100193435 or LOC103649700

14. L-Phenylalanine oxygen 2-oxidoreductase (decarboxylating)
   Oxygen + L-Phenylalanine <=> H2O + CO2 + 2-Phenylacetamide  ( Mesophyll plastid)

15. L-phenylalanine carboxy-lyase (phenylethylamine-forming)
   L-Phenylalanine => CO2 + Phenethylamine  ( Mesophyll plastid)
   Genes: LOC100274380 or LOC103627258 or AC217811.3_FGP002 or LOC103627258 or AC217811.3_FGP003 or AC217811.3_FGP002 or AC217811.3_FGP003

16. Phenethylamine oxygen oxidoreductase (deaminating)
   H2O + Oxygen + Phenethylamine => Hydrogen Peroxide + Ammonia + Phenylacetaldehyde  ( Mesophyll plastid)
   Genes: LOC100383438 or LOC103641531 or LOC100279491 or LOC100502189 or GRMZM2G009114 or LOC103626931 or AC186500.3_FGP001 or GRMZM2G139028 or AC197757.3_FGP003 or GRMZM2G430115 or GRMZM2G473915

17. Phenylacetaldehyde NAD+ oxidoreductase
   H2O + NAD + Phenylacetaldehyde <=> NADH + H+ + Phenylacetic Acid  ( Mesophyll plastid)
   Genes: LOC541913 or LOC100382449

18. rxn03783
   NADH + H+ + Oxygen + Phenylacetic Acid <=> H2O + NAD + 2-Hydroxyphenylacetate  ( Mesophyll plastid)
   Genes: LOC103646858

19. Phenylethylalcohol NAD+ oxidoreductase
   NADH + H+ + Phenylacetaldehyde => NAD + Phenylethyl Alcohol  ( Mesophyll plastid)
   Genes: LOC100194367 or LOC100284821 or LOC100194367 or GRMZM2G344911 or LOC100194367 or GRMZM2G445384 or LOC100194367 or LOC100284583 or LOC100194367 or GRMZM2G316789 or LOC100194367 or LOC103653744 or LOC100194367 or LOC100281855 or LOC100194367 or LOC103655008 or LOC100194367 or LOC103650303 or LOC100194367 or LOC100273624 or LOC100194367 or GRMZM2G358051 or LOC100194367 or LOC100383092 or LOC100194367 or GRMZM2G118183 or LOC100194367 or GRMZM2G416110 or LOC100194367 or LOC100273168 or LOC100194367 or LOC103504713 or LOC100194367 or GRMZM2G059361 or LOC100194367 or LOC100272980 or LOC100194367 or LOC100272980 or LOC100194367 or LOC100272665 or LOC100194367 or LOC103639250 or LOC100194367 or LOC100282854 or LOC100194367 or LOC100384630 or LOC100194367 or LOC100381485 or LOC100194367 or LOC103633384 or LOC100194367 or LOC100216664 or LOC100194367 or LOC100280106 or LOC100194367 or LOC103629782 or LOC100194367 or LOC100273876 or LOC100194367 or LOC100282128 or LOC100194367 or LOC100284029 or LOC100194367 or LOC100274506 or LOC100194367 or LOC100277072 or LOC100194367 or gl8 or LOC100194367 or LOC542459 or LOC100194367 or LOC542364 or LOC100194367 or LOC100382854 or LOC100194367 or LOC103653730 or LOC100194367 or LOC100272578 or LOC100194367 or GRMZM2G005107 or LOC100194367 or LOC100191925 or LOC100194367 or LOC100286255 or LOC100194367 or LOC103646607 or LOC100194367 or LOC103646611 or LOC100194367 or LOC100282413 or LOC100194367 or LOC103648195 or LOC100194367 or LOC103648197 or LOC100194367 or LOC100273217 or LOC100194367 or LOC100193894 or LOC100194367 or LOC100282692 or LOC100194367 or ts2 or LOC100194367 or LOC100192507 or LOC100194367 or LOC100272357 or LOC100194367 or LOC100383565 or LOC100194367 or LOC100286139 or LOC100194367 or LOC542363 or LOC100194367 or LOC103644286 or LOC100284821 or GRMZM2G344911 or LOC100284821 or GRMZM2G445384 or LOC100284821 or LOC100284583 or LOC100284821 or GRMZM2G316789 or LOC100284821 or LOC103653744 or LOC100284821 or LOC100281855 or LOC100284821 or LOC103655008 or LOC100284821 or LOC103650303 or LOC100284821 or LOC100273624 or LOC100284821 or GRMZM2G358051 or LOC100284821 or LOC100383092 or LOC100284821 or GRMZM2G118183 or LOC100284821 or GRMZM2G416110 or LOC100284821 or LOC100273168 or LOC100284821 or LOC103504713 or LOC100284821 or GRMZM2G059361 or LOC100284821 or LOC100272980 or LOC100284821 or LOC100272980 or LOC100284821 or LOC100272665 or LOC100284821 or LOC103639250 or LOC100284821 or LOC100282854 or LOC100284821 or LOC100384630 or LOC100284821 or LOC100381485 or LOC100284821 or LOC103633384 or LOC100284821 or LOC100216664 or LOC100284821 or LOC100280106 or LOC100284821 or LOC103629782 or LOC100284821 or LOC100273876 or LOC100284821 or LOC100282128 or LOC100284821 or LOC100284029 or LOC100284821 or LOC100274506 or LOC100284821 or LOC100277072 or LOC100284821 or gl8 or LOC100284821 or LOC542459 or LOC100284821 or LOC542364 or LOC100284821 or LOC100382854 or LOC100284821 or LOC103653730 or LOC100284821 or LOC100272578 or LOC100284821 or GRMZM2G005107 or LOC100284821 or LOC100191925 or LOC100284821 or LOC100286255 or LOC100284821 or LOC103646607 or LOC100284821 or LOC103646611 or LOC100284821 or LOC100282413 or LOC100284821 or LOC103648195 or LOC100284821 or LOC103648197 or LOC100284821 or LOC100273217 or LOC100284821 or LOC100193894 or LOC100284821 or LOC100282692 or LOC100284821 or ts2 or LOC100284821 or LOC100192507 or LOC100284821 or LOC100272357 or LOC100284821 or LOC100383565 or LOC100284821 or LOC100286139 or LOC100284821 or LOC542363 or LOC100284821 or LOC103644286 or GRMZM2G344911 or GRMZM2G445384 or GRMZM2G344911 or LOC100284583 or GRMZM2G344911 or GRMZM2G316789 or GRMZM2G344911 or LOC103653744 or GRMZM2G344911 or LOC100281855 or GRMZM2G344911 or LOC103655008 or GRMZM2G344911 or LOC103650303 or GRMZM2G344911 or LOC100273624 or GRMZM2G344911 or GRMZM2G358051 or GRMZM2G344911 or LOC100383092 or GRMZM2G344911 or GRMZM2G118183 or GRMZM2G344911 or GRMZM2G416110 or GRMZM2G344911 or LOC100273168 or GRMZM2G344911 or LOC103504713 or GRMZM2G344911 or GRMZM2G059361 or GRMZM2G344911 or LOC100272980 or GRMZM2G344911 or LOC100272980 or GRMZM2G344911 or LOC100272665 or GRMZM2G344911 or LOC103639250 or GRMZM2G344911 or LOC100282854 or GRMZM2G344911 or LOC100384630 or GRMZM2G344911 or LOC100381485 or GRMZM2G344911 or LOC103633384 or GRMZM2G344911 or LOC100216664 or GRMZM2G344911 or LOC100280106 or GRMZM2G344911 or LOC103629782 or GRMZM2G344911 or LOC100273876 or GRMZM2G344911 or LOC100282128 or GRMZM2G344911 or LOC100284029 or GRMZM2G344911 or LOC100274506 or GRMZM2G344911 or LOC100277072 or GRMZM2G344911 or gl8 or GRMZM2G344911 or LOC542459 or GRMZM2G344911 or LOC542364 or GRMZM2G344911 or LOC100382854 or GRMZM2G344911 or LOC103653730 or GRMZM2G344911 or LOC100272578 or GRMZM2G344911 or GRMZM2G005107 or GRMZM2G344911 or LOC100191925 or GRMZM2G344911 or LOC100286255 or GRMZM2G344911 or LOC103646607 or GRMZM2G344911 or LOC103646611 or GRMZM2G344911 or LOC100282413 or GRMZM2G344911 or LOC103648195 or GRMZM2G344911 or LOC103648197 or GRMZM2G344911 or LOC100273217 or GRMZM2G344911 or LOC100193894 or GRMZM2G344911 or LOC100282692 or GRMZM2G344911 or ts2 or GRMZM2G344911 or LOC100192507 or GRMZM2G344911 or LOC100272357 or GRMZM2G344911 or LOC100383565 or GRMZM2G344911 or LOC100286139 or GRMZM2G344911 or LOC542363 or GRMZM2G344911 or LOC103644286 or GRMZM2G445384 or LOC100284583 or GRMZM2G445384 or GRMZM2G316789 or GRMZM2G445384 or LOC103653744 or GRMZM2G445384 or LOC100281855 or GRMZM2G445384 or LOC103655008 or GRMZM2G445384 or LOC103650303 or GRMZM2G445384 or LOC100273624 or GRMZM2G445384 or GRMZM2G358051 or GRMZM2G445384 or LOC100383092 or GRMZM2G445384 or GRMZM2G118183 or GRMZM2G445384 or GRMZM2G416110 or GRMZM2G445384 or LOC100273168 or GRMZM2G445384 or LOC103504713 or GRMZM2G445384 or GRMZM2G059361 or GRMZM2G445384 or LOC100272980 or GRMZM2G445384 or LOC100272980 or GRMZM2G445384 or LOC100272665 or GRMZM2G445384 or LOC103639250 or GRMZM2G445384 or LOC100282854 or GRMZM2G445384 or LOC100384630 or GRMZM2G445384 or LOC100381485 or GRMZM2G445384 or LOC103633384 or GRMZM2G445384 or LOC100216664 or GRMZM2G445384 or LOC100280106 or GRMZM2G445384 or LOC103629782 or GRMZM2G445384 or LOC100273876 or GRMZM2G445384 or LOC100282128 or GRMZM2G445384 or LOC100284029 or GRMZM2G445384 or LOC100274506 or GRMZM2G445384 or LOC100277072 or GRMZM2G445384 or gl8 or GRMZM2G445384 or LOC542459 or GRMZM2G445384 or LOC542364 or GRMZM2G445384 or LOC100382854 or GRMZM2G445384 or LOC103653730 or GRMZM2G445384 or LOC100272578 or GRMZM2G445384 or GRMZM2G005107 or GRMZM2G445384 or LOC100191925 or GRMZM2G445384 or LOC100286255 or GRMZM2G445384 or LOC103646607 or GRMZM2G445384 or LOC103646611 or GRMZM2G445384 or LOC100282413 or GRMZM2G445384 or LOC103648195 or GRMZM2G445384 or LOC103648197 or GRMZM2G445384 or LOC100273217 or GRMZM2G445384 or LOC100193894 or GRMZM2G445384 or LOC100282692 or GRMZM2G445384 or ts2 or GRMZM2G445384 or LOC100192507 or GRMZM2G445384 or LOC100272357 or GRMZM2G445384 or LOC100383565 or GRMZM2G445384 or LOC100286139 or GRMZM2G445384 or LOC542363 or GRMZM2G445384 or LOC103644286 or LOC100284583 or GRMZM2G316789 or LOC100284583 or LOC103653744 or LOC100284583 or LOC100281855 or LOC100284583 or LOC103655008 or LOC100284583 or LOC103650303 or LOC100284583 or LOC100273624 or LOC100284583 or GRMZM2G358051 or LOC100284583 or LOC100383092 or LOC100284583 or GRMZM2G118183 or LOC100284583 or GRMZM2G416110 or LOC100284583 or LOC100273168 or LOC100284583 or LOC103504713 or LOC100284583 or GRMZM2G059361 or LOC100284583 or LOC100272980 or LOC100284583 or LOC100272980 or LOC100284583 or LOC100272665 or LOC100284583 or LOC103639250 or LOC100284583 or LOC100282854 or LOC100284583 or LOC100384630 or LOC100284583 or LOC100381485 or LOC100284583 or LOC103633384 or LOC100284583 or LOC100216664 or LOC100284583 or LOC100280106 or LOC100284583 or LOC103629782 or LOC100284583 or LOC100273876 or LOC100284583 or LOC100282128 or LOC100284583 or LOC100284029 or LOC100284583 or LOC100274506 or LOC100284583 or LOC100277072 or LOC100284583 or gl8 or LOC100284583 or LOC542459 or LOC100284583 or LOC542364 or LOC100284583 or LOC100382854 or LOC100284583 or LOC103653730 or LOC100284583 or LOC100272578 or LOC100284583 or GRMZM2G005107 or LOC100284583 or LOC100191925 or LOC100284583 or LOC100286255 or LOC100284583 or LOC103646607 or LOC100284583 or LOC103646611 or LOC100284583 or LOC100282413 or LOC100284583 or LOC103648195 or LOC100284583 or LOC103648197 or LOC100284583 or LOC100273217 or LOC100284583 or LOC100193894 or LOC100284583 or LOC100282692 or LOC100284583 or ts2 or LOC100284583 or LOC100192507 or LOC100284583 or LOC100272357 or LOC100284583 or LOC100383565 or LOC100284583 or LOC100286139 or LOC100284583 or LOC542363 or LOC100284583 or LOC103644286 or GRMZM2G316789 or LOC103653744 or GRMZM2G316789 or LOC100281855 or GRMZM2G316789 or LOC103655008 or GRMZM2G316789 or LOC103650303 or GRMZM2G316789 or LOC100273624 or GRMZM2G316789 or GRMZM2G358051 or GRMZM2G316789 or LOC100383092 or GRMZM2G316789 or GRMZM2G118183 or GRMZM2G316789 or GRMZM2G416110 or GRMZM2G316789 or LOC100273168 or GRMZM2G316789 or LOC103504713 or GRMZM2G316789 or GRMZM2G059361 or GRMZM2G316789 or LOC100272980 or GRMZM2G316789 or LOC100272980 or GRMZM2G316789 or LOC100272665 or GRMZM2G316789 or LOC103639250 or GRMZM2G316789 or LOC100282854 or GRMZM2G316789 or LOC100384630 or GRMZM2G316789 or LOC100381485 or GRMZM2G316789 or LOC103633384 or GRMZM2G316789 or LOC100216664 or GRMZM2G316789 or LOC100280106 or GRMZM2G316789 or LOC103629782 or GRMZM2G316789 or LOC100273876 or GRMZM2G316789 or LOC100282128 or GRMZM2G316789 or LOC100284029 or GRMZM2G316789 or LOC100274506 or GRMZM2G316789 or LOC100277072 or GRMZM2G316789 or gl8 or GRMZM2G316789 or LOC542459 or GRMZM2G316789 or LOC542364 or GRMZM2G316789 or LOC100382854 or GRMZM2G316789 or LOC103653730 or GRMZM2G316789 or LOC100272578 or GRMZM2G316789 or GRMZM2G005107 or GRMZM2G316789 or LOC100191925 or GRMZM2G316789 or LOC100286255 or GRMZM2G316789 or LOC103646607 or GRMZM2G316789 or LOC103646611 or GRMZM2G316789 or LOC100282413 or GRMZM2G316789 or LOC103648195 or GRMZM2G316789 or LOC103648197 or GRMZM2G316789 or LOC100273217 or GRMZM2G316789 or LOC100193894 or GRMZM2G316789 or LOC100282692 or GRMZM2G316789 or ts2 or GRMZM2G316789 or LOC100192507 or GRMZM2G316789 or LOC100272357 or GRMZM2G316789 or LOC100383565 or GRMZM2G316789 or LOC100286139 or GRMZM2G316789 or LOC542363 or GRMZM2G316789 or LOC103644286 or LOC103653744 or LOC100281855 or LOC103653744 or LOC103655008 or LOC103653744 or LOC103650303 or LOC103653744 or LOC100273624 or LOC103653744 or GRMZM2G358051 or LOC103653744 or LOC100383092 or LOC103653744 or GRMZM2G118183 or LOC103653744 or GRMZM2G416110 or LOC103653744 or LOC100273168 or LOC103653744 or LOC103504713 or LOC103653744 or GRMZM2G059361 or LOC103653744 or LOC100272980 or LOC103653744 or LOC100272980 or LOC103653744 or LOC100272665 or LOC103653744 or LOC103639250 or LOC103653744 or LOC100282854 or LOC103653744 or LOC100384630 or LOC103653744 or LOC100381485 or LOC103653744 or LOC103633384 or LOC103653744 or LOC100216664 or LOC103653744 or LOC100280106 or LOC103653744 or LOC103629782 or LOC103653744 or LOC100273876 or LOC103653744 or LOC100282128 or LOC103653744 or LOC100284029 or LOC103653744 or LOC100274506 or LOC103653744 or LOC100277072 or LOC103653744 or gl8 or LOC103653744 or LOC542459 or LOC103653744 or LOC542364 or LOC103653744 or LOC100382854 or LOC103653744 or LOC103653730 or LOC103653744 or LOC100272578 or LOC103653744 or GRMZM2G005107 or LOC103653744 or LOC100191925 or LOC103653744 or LOC100286255 or LOC103653744 or LOC103646607 or LOC103653744 or LOC103646611 or LOC103653744 or LOC100282413 or LOC103653744 or LOC103648195 or LOC103653744 or LOC103648197 or LOC103653744 or LOC100273217 or LOC103653744 or LOC100193894 or LOC103653744 or LOC100282692 or LOC103653744 or ts2 or LOC103653744 or LOC100192507 or LOC103653744 or LOC100272357 or LOC103653744 or LOC100383565 or LOC103653744 or LOC100286139 or LOC103653744 or LOC542363 or LOC103653744 or LOC103644286 or LOC100281855 or LOC103655008 or LOC100281855 or LOC103650303 or LOC100281855 or LOC100273624 or LOC100281855 or GRMZM2G358051 or LOC100281855 or LOC100383092 or LOC100281855 or GRMZM2G118183 or LOC100281855 or GRMZM2G416110 or LOC100281855 or LOC100273168 or LOC100281855 or LOC103504713 or LOC100281855 or GRMZM2G059361 or LOC100281855 or LOC100272980 or LOC100281855 or LOC100272980 or LOC100281855 or LOC100272665 or LOC100281855 or LOC103639250 or LOC100281855 or LOC100282854 or LOC100281855 or LOC100384630 or LOC100281855 or LOC100381485 or LOC100281855 or LOC103633384 or LOC100281855 or LOC100216664 or LOC100281855 or LOC100280106 or LOC100281855 or LOC103629782 or LOC100281855 or LOC100273876 or LOC100281855 or LOC100282128 or LOC100281855 or LOC100284029 or LOC100281855 or LOC100274506 or LOC100281855 or LOC100277072 or LOC100281855 or gl8 or LOC100281855 or LOC542459 or LOC100281855 or LOC542364 or LOC100281855 or LOC100382854 or LOC100281855 or LOC103653730 or LOC100281855 or LOC100272578 or LOC100281855 or GRMZM2G005107 or LOC100281855 or LOC100191925 or LOC100281855 or LOC100286255 or LOC100281855 or LOC103646607 or LOC100281855 or LOC103646611 or LOC100281855 or LOC100282413 or LOC100281855 or LOC103648195 or LOC100281855 or LOC103648197 or LOC100281855 or LOC100273217 or LOC100281855 or LOC100193894 or LOC100281855 or LOC100282692 or LOC100281855 or ts2 or LOC100281855 or LOC100192507 or LOC100281855 or LOC100272357 or LOC100281855 or LOC100383565 or LOC100281855 or LOC100286139 or LOC100281855 or LOC542363 or LOC100281855 or LOC103644286 or LOC103655008 or LOC103650303 or LOC103655008 or LOC100273624 or LOC103655008 or GRMZM2G358051 or LOC103655008 or LOC100383092 or LOC103655008 or GRMZM2G118183 or LOC103655008 or GRMZM2G416110 or LOC103655008 or LOC100273168 or LOC103655008 or LOC103504713 or LOC103655008 or GRMZM2G059361 or LOC103655008 or LOC100272980 or LOC103655008 or LOC100272980 or LOC103655008 or LOC100272665 or LOC103655008 or LOC103639250 or LOC103655008 or LOC100282854 or LOC103655008 or LOC100384630 or LOC103655008 or LOC100381485 or LOC103655008 or LOC103633384 or LOC103655008 or LOC100216664 or LOC103655008 or LOC100280106 or LOC103655008 or LOC103629782 or LOC103655008 or LOC100273876 or LOC103655008 or LOC100282128 or LOC103655008 or LOC100284029 or LOC103655008 or LOC100274506 or LOC103655008 or LOC100277072 or LOC103655008 or gl8 or LOC103655008 or LOC542459 or LOC103655008 or LOC542364 or LOC103655008 or LOC100382854 or LOC103655008 or LOC103653730 or LOC103655008 or LOC100272578 or LOC103655008 or GRMZM2G005107 or LOC103655008 or LOC100191925 or LOC103655008 or LOC100286255 or LOC103655008 or LOC103646607 or LOC103655008 or LOC103646611 or LOC103655008 or LOC100282413 or LOC103655008 or LOC103648195 or LOC103655008 or LOC103648197 or LOC103655008 or LOC100273217 or LOC103655008 or LOC100193894 or LOC103655008 or LOC100282692 or LOC103655008 or ts2 or LOC103655008 or LOC100192507 or LOC103655008 or LOC100272357 or LOC103655008 or LOC100383565 or LOC103655008 or LOC100286139 or LOC103655008 or LOC542363 or LOC103655008 or LOC103644286 or LOC103650303 or LOC100273624 or LOC103650303 or GRMZM2G358051 or LOC103650303 or LOC100383092 or LOC103650303 or GRMZM2G118183 or LOC103650303 or GRMZM2G416110 or LOC103650303 or LOC100273168 or LOC103650303 or LOC103504713 or LOC103650303 or GRMZM2G059361 or LOC103650303 or LOC100272980 or LOC103650303 or LOC100272980 or LOC103650303 or LOC100272665 or LOC103650303 or LOC103639250 or LOC103650303 or LOC100282854 or LOC103650303 or LOC100384630 or LOC103650303 or LOC100381485 or LOC103650303 or LOC103633384 or LOC103650303 or LOC100216664 or LOC103650303 or LOC100280106 or LOC103650303 or LOC103629782 or LOC103650303 or LOC100273876 or LOC103650303 or LOC100282128 or LOC103650303 or LOC100284029 or LOC103650303 or LOC100274506 or LOC103650303 or LOC100277072 or LOC103650303 or gl8 or LOC103650303 or LOC542459 or LOC103650303 or LOC542364 or LOC103650303 or LOC100382854 or LOC103650303 or LOC103653730 or LOC103650303 or LOC100272578 or LOC103650303 or GRMZM2G005107 or LOC103650303 or LOC100191925 or LOC103650303 or LOC100286255 or LOC103650303 or LOC103646607 or LOC103650303 or LOC103646611 or LOC103650303 or LOC100282413 or LOC103650303 or LOC103648195 or LOC103650303 or LOC103648197 or LOC103650303 or LOC100273217 or LOC103650303 or LOC100193894 or LOC103650303 or LOC100282692 or LOC103650303 or ts2 or LOC103650303 or LOC100192507 or LOC103650303 or LOC100272357 or LOC103650303 or LOC100383565 or LOC103650303 or LOC100286139 or LOC103650303 or LOC542363 or LOC103650303 or LOC103644286 or LOC100273624 or GRMZM2G358051 or LOC100273624 or LOC100383092 or LOC100273624 or GRMZM2G118183 or LOC100273624 or GRMZM2G416110 or LOC100273624 or LOC100273168 or LOC100273624 or LOC103504713 or LOC100273624 or GRMZM2G059361 or LOC100273624 or LOC100272980 or LOC100273624 or LOC100272980 or LOC100273624 or LOC100272665 or LOC100273624 or LOC103639250 or LOC100273624 or LOC100282854 or LOC100273624 or LOC100384630 or LOC100273624 or LOC100381485 or LOC100273624 or LOC103633384 or LOC100273624 or LOC100216664 or LOC100273624 or LOC100280106 or LOC100273624 or LOC103629782 or LOC100273624 or LOC100273876 or LOC100273624 or LOC100282128 or LOC100273624 or LOC100284029 or LOC100273624 or LOC100274506 or LOC100273624 or LOC100277072 or LOC100273624 or gl8 or LOC100273624 or LOC542459 or LOC100273624 or LOC542364 or LOC100273624 or LOC100382854 or LOC100273624 or LOC103653730 or LOC100273624 or LOC100272578 or LOC100273624 or GRMZM2G005107 or LOC100273624 or LOC100191925 or LOC100273624 or LOC100286255 or LOC100273624 or LOC103646607 or LOC100273624 or LOC103646611 or LOC100273624 or LOC100282413 or LOC100273624 or LOC103648195 or LOC100273624 or LOC103648197 or LOC100273624 or LOC100273217 or LOC100273624 or LOC100193894 or LOC100273624 or LOC100282692 or LOC100273624 or ts2 or LOC100273624 or LOC100192507 or LOC100273624 or LOC100272357 or LOC100273624 or LOC100383565 or LOC100273624 or LOC100286139 or LOC100273624 or LOC542363 or LOC100273624 or LOC103644286 or GRMZM2G358051 or LOC100383092 or GRMZM2G358051 or GRMZM2G118183 or GRMZM2G358051 or GRMZM2G416110 or GRMZM2G358051 or LOC100273168 or GRMZM2G358051 or LOC103504713 or GRMZM2G358051 or GRMZM2G059361 or GRMZM2G358051 or LOC100272980 or GRMZM2G358051 or LOC100272980 or GRMZM2G358051 or LOC100272665 or GRMZM2G358051 or LOC103639250 or GRMZM2G358051 or LOC100282854 or GRMZM2G358051 or LOC100384630 or GRMZM2G358051 or LOC100381485 or GRMZM2G358051 or LOC103633384 or GRMZM2G358051 or LOC100216664 or GRMZM2G358051 or LOC100280106 or GRMZM2G358051 or LOC103629782 or GRMZM2G358051 or LOC100273876 or GRMZM2G358051 or LOC100282128 or GRMZM2G358051 or LOC100284029 or GRMZM2G358051 or LOC100274506 or GRMZM2G358051 or LOC100277072 or GRMZM2G358051 or gl8 or GRMZM2G358051 or LOC542459 or GRMZM2G358051 or LOC542364 or GRMZM2G358051 or LOC100382854 or GRMZM2G358051 or LOC103653730 or GRMZM2G358051 or LOC100272578 or GRMZM2G358051 or GRMZM2G005107 or GRMZM2G358051 or LOC100191925 or GRMZM2G358051 or LOC100286255 or GRMZM2G358051 or LOC103646607 or GRMZM2G358051 or LOC103646611 or GRMZM2G358051 or LOC100282413 or GRMZM2G358051 or LOC103648195 or GRMZM2G358051 or LOC103648197 or GRMZM2G358051 or LOC100273217 or GRMZM2G358051 or LOC100193894 or GRMZM2G358051 or LOC100282692 or GRMZM2G358051 or ts2 or GRMZM2G358051 or LOC100192507 or GRMZM2G358051 or LOC100272357 or GRMZM2G358051 or LOC100383565 or GRMZM2G358051 or LOC100286139 or GRMZM2G358051 or LOC542363 or GRMZM2G358051 or LOC103644286 or LOC100383092 or GRMZM2G118183 or LOC100383092 or GRMZM2G416110 or LOC100383092 or LOC100273168 or LOC100383092 or LOC103504713 or LOC100383092 or GRMZM2G059361 or LOC100383092 or LOC100272980 or LOC100383092 or LOC100272980 or LOC100383092 or LOC100272665 or LOC100383092 or LOC103639250 or LOC100383092 or LOC100282854 or LOC100383092 or LOC100384630 or LOC100383092 or LOC100381485 or LOC100383092 or LOC103633384 or LOC100383092 or LOC100216664 or LOC100383092 or LOC100280106 or LOC100383092 or LOC103629782 or LOC100383092 or LOC100273876 or LOC100383092 or LOC100282128 or LOC100383092 or LOC100284029 or LOC100383092 or LOC100274506 or LOC100383092 or LOC100277072 or LOC100383092 or gl8 or LOC100383092 or LOC542459 or LOC100383092 or LOC542364 or LOC100383092 or LOC100382854 or LOC100383092 or LOC103653730 or LOC100383092 or LOC100272578 or LOC100383092 or GRMZM2G005107 or LOC100383092 or LOC100191925 or LOC100383092 or LOC100286255 or LOC100383092 or LOC103646607 or LOC100383092 or LOC103646611 or LOC100383092 or LOC100282413 or LOC100383092 or LOC103648195 or LOC100383092 or LOC103648197 or LOC100383092 or LOC100273217 or LOC100383092 or LOC100193894 or LOC100383092 or LOC100282692 or LOC100383092 or ts2 or LOC100383092 or LOC100192507 or LOC100383092 or LOC100272357 or LOC100383092 or LOC100383565 or LOC100383092 or LOC100286139 or LOC100383092 or LOC542363 or LOC100383092 or LOC103644286 or GRMZM2G118183 or GRMZM2G416110 or GRMZM2G118183 or LOC100273168 or GRMZM2G118183 or LOC103504713 or GRMZM2G118183 or GRMZM2G059361 or GRMZM2G118183 or LOC100272980 or GRMZM2G118183 or LOC100272980 or GRMZM2G118183 or LOC100272665 or GRMZM2G118183 or LOC103639250 or GRMZM2G118183 or LOC100282854 or GRMZM2G118183 or LOC100384630 or GRMZM2G118183 or LOC100381485 or GRMZM2G118183 or LOC103633384 or GRMZM2G118183 or LOC100216664 or GRMZM2G118183 or LOC100280106 or GRMZM2G118183 or LOC103629782 or GRMZM2G118183 or LOC100273876 or GRMZM2G118183 or LOC100282128 or GRMZM2G118183 or LOC100284029 or GRMZM2G118183 or LOC100274506 or GRMZM2G118183 or LOC100277072 or GRMZM2G118183 or gl8 or GRMZM2G118183 or LOC542459 or GRMZM2G118183 or LOC542364 or GRMZM2G118183 or LOC100382854 or GRMZM2G118183 or LOC103653730 or GRMZM2G118183 or LOC100272578 or GRMZM2G118183 or GRMZM2G005107 or GRMZM2G118183 or LOC100191925 or GRMZM2G118183 or LOC100286255 or GRMZM2G118183 or LOC103646607 or GRMZM2G118183 or LOC103646611 or GRMZM2G118183 or LOC100282413 or GRMZM2G118183 or LOC103648195 or GRMZM2G118183 or LOC103648197 or GRMZM2G118183 or LOC100273217 or GRMZM2G118183 or LOC100193894 or GRMZM2G118183 or LOC100282692 or GRMZM2G118183 or ts2 or GRMZM2G118183 or LOC100192507 or GRMZM2G118183 or LOC100272357 or GRMZM2G118183 or LOC100383565 or GRMZM2G118183 or LOC100286139 or GRMZM2G118183 or LOC542363 or GRMZM2G118183 or LOC103644286 or GRMZM2G416110 or LOC100273168 or GRMZM2G416110 or LOC103504713 or GRMZM2G416110 or GRMZM2G059361 or GRMZM2G416110 or LOC100272980 or GRMZM2G416110 or LOC100272980 or GRMZM2G416110 or LOC100272665 or GRMZM2G416110 or LOC103639250 or GRMZM2G416110 or LOC100282854 or GRMZM2G416110 or LOC100384630 or GRMZM2G416110 or LOC100381485 or GRMZM2G416110 or LOC103633384 or GRMZM2G416110 or LOC100216664 or GRMZM2G416110 or LOC100280106 or GRMZM2G416110 or LOC103629782 or GRMZM2G416110 or LOC100273876 or GRMZM2G416110 or LOC100282128 or GRMZM2G416110 or LOC100284029 or GRMZM2G416110 or LOC100274506 or GRMZM2G416110 or LOC100277072 or GRMZM2G416110 or gl8 or GRMZM2G416110 or LOC542459 or GRMZM2G416110 or LOC542364 or GRMZM2G416110 or LOC100382854 or GRMZM2G416110 or LOC103653730 or GRMZM2G416110 or LOC100272578 or GRMZM2G416110 or GRMZM2G005107 or GRMZM2G416110 or LOC100191925 or GRMZM2G416110 or LOC100286255 or GRMZM2G416110 or LOC103646607 or GRMZM2G416110 or LOC103646611 or GRMZM2G416110 or LOC100282413 or GRMZM2G416110 or LOC103648195 or GRMZM2G416110 or LOC103648197 or GRMZM2G416110 or LOC100273217 or GRMZM2G416110 or LOC100193894 or GRMZM2G416110 or LOC100282692 or GRMZM2G416110 or ts2 or GRMZM2G416110 or LOC100192507 or GRMZM2G416110 or LOC100272357 or GRMZM2G416110 or LOC100383565 or GRMZM2G416110 or LOC100286139 or GRMZM2G416110 or LOC542363 or GRMZM2G416110 or LOC103644286 or LOC100273168 or LOC103504713 or LOC100273168 or GRMZM2G059361 or LOC100273168 or LOC100272980 or LOC100273168 or LOC100272980 or LOC100273168 or LOC100272665 or LOC100273168 or LOC103639250 or LOC100273168 or LOC100282854 or LOC100273168 or LOC100384630 or LOC100273168 or LOC100381485 or LOC100273168 or LOC103633384 or LOC100273168 or LOC100216664 or LOC100273168 or LOC100280106 or LOC100273168 or LOC103629782 or LOC100273168 or LOC100273876 or LOC100273168 or LOC100282128 or LOC100273168 or LOC100284029 or LOC100273168 or LOC100274506 or LOC100273168 or LOC100277072 or LOC100273168 or gl8 or LOC100273168 or LOC542459 or LOC100273168 or LOC542364 or LOC100273168 or LOC100382854 or LOC100273168 or LOC103653730 or LOC100273168 or LOC100272578 or LOC100273168 or GRMZM2G005107 or LOC100273168 or LOC100191925 or LOC100273168 or LOC100286255 or LOC100273168 or LOC103646607 or LOC100273168 or LOC103646611 or LOC100273168 or LOC100282413 or LOC100273168 or LOC103648195 or LOC100273168 or LOC103648197 or LOC100273168 or LOC100273217 or LOC100273168 or LOC100193894 or LOC100273168 or LOC100282692 or LOC100273168 or ts2 or LOC100273168 or LOC100192507 or LOC100273168 or LOC100272357 or LOC100273168 or LOC100383565 or LOC100273168 or LOC100286139 or LOC100273168 or LOC542363 or LOC100273168 or LOC103644286 or LOC103504713 or GRMZM2G059361 or LOC103504713 or LOC100272980 or LOC103504713 or LOC100272980 or LOC103504713 or LOC100272665 or LOC103504713 or LOC103639250 or LOC103504713 or LOC100282854 or LOC103504713 or LOC100384630 or LOC103504713 or LOC100381485 or LOC103504713 or LOC103633384 or LOC103504713 or LOC100216664 or LOC103504713 or LOC100280106 or LOC103504713 or LOC103629782 or LOC103504713 or LOC100273876 or LOC103504713 or LOC100282128 or LOC103504713 or LOC100284029 or LOC103504713 or LOC100274506 or LOC103504713 or LOC100277072 or LOC103504713 or gl8 or LOC103504713 or LOC542459 or LOC103504713 or LOC542364 or LOC103504713 or LOC100382854 or LOC103504713 or LOC103653730 or LOC103504713 or LOC100272578 or LOC103504713 or GRMZM2G005107 or LOC103504713 or LOC100191925 or LOC103504713 or LOC100286255 or LOC103504713 or LOC103646607 or LOC103504713 or LOC103646611 or LOC103504713 or LOC100282413 or LOC103504713 or LOC103648195 or LOC103504713 or LOC103648197 or LOC103504713 or LOC100273217 or LOC103504713 or LOC100193894 or LOC103504713 or LOC100282692 or LOC103504713 or ts2 or LOC103504713 or LOC100192507 or LOC103504713 or LOC100272357 or LOC103504713 or LOC100383565 or LOC103504713 or LOC100286139 or LOC103504713 or LOC542363 or LOC103504713 or LOC103644286 or GRMZM2G059361 or LOC100272980 or GRMZM2G059361 or LOC100272980 or GRMZM2G059361 or LOC100272665 or GRMZM2G059361 or LOC103639250 or GRMZM2G059361 or LOC100282854 or GRMZM2G059361 or LOC100384630 or GRMZM2G059361 or LOC100381485 or GRMZM2G059361 or LOC103633384 or GRMZM2G059361 or LOC100216664 or GRMZM2G059361 or LOC100280106 or GRMZM2G059361 or LOC103629782 or GRMZM2G059361 or LOC100273876 or GRMZM2G059361 or LOC100282128 or GRMZM2G059361 or LOC100284029 or GRMZM2G059361 or LOC100274506 or GRMZM2G059361 or LOC100277072 or GRMZM2G059361 or gl8 or GRMZM2G059361 or LOC542459 or GRMZM2G059361 or LOC542364 or GRMZM2G059361 or LOC100382854 or GRMZM2G059361 or LOC103653730 or GRMZM2G059361 or LOC100272578 or GRMZM2G059361 or GRMZM2G005107 or GRMZM2G059361 or LOC100191925 or GRMZM2G059361 or LOC100286255 or GRMZM2G059361 or LOC103646607 or GRMZM2G059361 or LOC103646611 or GRMZM2G059361 or LOC100282413 or GRMZM2G059361 or LOC103648195 or GRMZM2G059361 or LOC103648197 or GRMZM2G059361 or LOC100273217 or GRMZM2G059361 or LOC100193894 or GRMZM2G059361 or LOC100282692 or GRMZM2G059361 or ts2 or GRMZM2G059361 or LOC100192507 or GRMZM2G059361 or LOC100272357 or GRMZM2G059361 or LOC100383565 or GRMZM2G059361 or LOC100286139 or GRMZM2G059361 or LOC542363 or GRMZM2G059361 or LOC103644286 or LOC100272980 or LOC100272980 or LOC100272980 or LOC100272665 or LOC100272980 or LOC103639250 or LOC100272980 or LOC100282854 or LOC100272980 or LOC100384630 or LOC100272980 or LOC100381485 or LOC100272980 or LOC103633384 or LOC100272980 or LOC100216664 or LOC100272980 or LOC100280106 or LOC100272980 or LOC103629782 or LOC100272980 or LOC100273876 or LOC100272980 or LOC100282128 or LOC100272980 or LOC100284029 or LOC100272980 or LOC100274506 or LOC100272980 or LOC100277072 or LOC100272980 or gl8 or LOC100272980 or LOC542459 or LOC100272980 or LOC542364 or LOC100272980 or LOC100382854 or LOC100272980 or LOC103653730 or LOC100272980 or LOC100272578 or LOC100272980 or GRMZM2G005107 or LOC100272980 or LOC100191925 or LOC100272980 or LOC100286255 or LOC100272980 or LOC103646607 or LOC100272980 or LOC103646611 or LOC100272980 or LOC100282413 or LOC100272980 or LOC103648195 or LOC100272980 or LOC103648197 or LOC100272980 or LOC100273217 or LOC100272980 or LOC100193894 or LOC100272980 or LOC100282692 or LOC100272980 or ts2 or LOC100272980 or LOC100192507 or LOC100272980 or LOC100272357 or LOC100272980 or LOC100383565 or LOC100272980 or LOC100286139 or LOC100272980 or LOC542363 or LOC100272980 or LOC103644286 or LOC100272980 or LOC100272665 or LOC100272980 or LOC103639250 or LOC100272980 or LOC100282854 or LOC100272980 or LOC100384630 or LOC100272980 or LOC100381485 or LOC100272980 or LOC103633384 or LOC100272980 or LOC100216664 or LOC100272980 or LOC100280106 or LOC100272980 or LOC103629782 or LOC100272980 or LOC100273876 or LOC100272980 or LOC100282128 or LOC100272980 or LOC100284029 or LOC100272980 or LOC100274506 or LOC100272980 or LOC100277072 or LOC100272980 or gl8 or LOC100272980 or LOC542459 or LOC100272980 or LOC542364 or LOC100272980 or LOC100382854 or LOC100272980 or LOC103653730 or LOC100272980 or LOC100272578 or LOC100272980 or GRMZM2G005107 or LOC100272980 or LOC100191925 or LOC100272980 or LOC100286255 or LOC100272980 or LOC103646607 or LOC100272980 or